AGORA2 Streptococcus intermedius F0395: Transport, extracellular
Organism: Streptococcus intermedius F0395
138 reactions and 102 genes.

1. 2-Demethylmenaquinone 8 uptake via ABC transporter (2DMMQ8abc)
   2-Demethylmenaquinone 8 [extracellular space] + ATP [cytosol] + H2O [cytosol] → 2-Demethylmenaquinone 8 [cytosol] + ADP [cytosol] + H+ [cytosol] + phosphate [cytosol]

2. 4-aminobenzoic acid transport via proton symport (4ABZt2)
   4-Aminobenzoate [extracellular space] + H+ [extracellular space] → 4-Aminobenzoate [cytosol] + H+ [cytosol]

3. Acetaldehyde Reversible Transport (ACALDt)
   Acetaldehyde [extracellular space] ⇌ Acetaldehyde [cytosol]
   MetaNetX MNXR95212

4. N-acetylglucosamine transport via proton symport irreversible (ACGAMt2)
   N-acetyl-D-glucosamine [extracellular space] + H+ [extracellular space] → N-acetyl-D-glucosamine [cytosol] + H+ [cytosol]

5. N-Acetyl-D-glucosamine transport via PEP:Pyr PTS (ACGApts), EC 2.7.1.69
   N-acetyl-D-glucosamine [extracellular space] + Phosphoenolpyruvate [cytosol] → N-acetyl-D-glucosamine 6-phosphate(2-) [cytosol] + Pyruvate [cytosol]
   Genes: HMPREF9682_RS00950 and unknown genes
   MetaNetX MNXR81468

6. R acetoin diffusion (ACTNdiff)
   (R)-Acetoin [extracellular space] ⇌ (R)-Acetoin [cytosol]

7. acetate transporter (ACtr)
   Acetate [extracellular space] ⇌ Acetate [cytosol]

8. L-alanyl-L-aspartate transport via ABC system (ALAASPabc)
   L-alanyl-L-aspartate [extracellular space] + ATP [cytosol] + H2O [cytosol] → ADP [cytosol] + L-alanyl-L-aspartate [cytosol] + H+ [cytosol] + phosphate [cytosol]
   Genes: HMPREF9682_RS06175 or HMPREF9682_RS06185 or HMPREF9682_RS06180 or (HMPREF9682_RS06200 or HMPREF9682_RS05595 or HMPREF9682_RS06195)
   MetaNetX MNXR66728

9. L-alanyl-L-glutamine transport via ABC system (ALAGLNabc)
   L-alanyl-L-glutamine [extracellular space] + ATP [cytosol] + H2O [cytosol] → ADP [cytosol] + L-alanyl-L-glutamine [cytosol] + H+ [cytosol] + phosphate [cytosol]
   Genes: HMPREF9682_RS06175 or HMPREF9682_RS06185 or HMPREF9682_RS06180 or (HMPREF9682_RS06195 or HMPREF9682_RS05595 or HMPREF9682_RS06200)
   MetaNetX MNXR66733

10. L-alanyl-L-glutamate transport via ABC system (ALAGLUabc)
   L-alanyl-L-glutamate [extracellular space] + ATP [cytosol] + H2O [cytosol] → ADP [cytosol] + L-alanyl-L-glutamate [cytosol] + H+ [cytosol] + phosphate [cytosol]
   Genes: HMPREF9682_RS06175 or HMPREF9682_RS06185 or HMPREF9682_RS06180 or (HMPREF9682_RS05595 or HMPREF9682_RS06200 or HMPREF9682_RS06195)
   MetaNetX MNXR27782

11. L-alanylglycine transport via ABC system (ALAGLYabc)
   L-alanylglycine [extracellular space] + ATP [cytosol] + H2O [cytosol] → ADP [cytosol] + L-alanylglycine [cytosol] + H+ [cytosol] + phosphate [cytosol]
   Genes: HMPREF9682_RS06175 or HMPREF9682_RS06185 or HMPREF9682_RS06180 or (HMPREF9682_RS05595 or HMPREF9682_RS06200 or HMPREF9682_RS06195)
   MetaNetX MNXR66734

12. L-alanyl-L-histidine transport via ABC system (ALAHISabc)
   L-alanyl-L-histidine [extracellular space] + ATP [cytosol] + H2O [cytosol] → ADP [cytosol] + L-alanyl-L-histidine [cytosol] + H+ [cytosol] + phosphate [cytosol]
   Genes: HMPREF9682_RS06175 or HMPREF9682_RS06185 or HMPREF9682_RS06180 or (HMPREF9682_RS06195 or HMPREF9682_RS06200 or HMPREF9682_RS05595)
   MetaNetX MNXR66735

13. L-alanyl-L-leucine transport via ABC system (ALALEUabc)
   L-alanyl-L-leucine [extracellular space] + ATP [cytosol] + H2O [cytosol] → ADP [cytosol] + L-alanyl-L-leucine [cytosol] + H+ [cytosol] + phosphate [cytosol]
   Genes: HMPREF9682_RS06175 or HMPREF9682_RS06185 or HMPREF9682_RS06180 or (HMPREF9682_RS06195 or HMPREF9682_RS06200 or HMPREF9682_RS05595)
   MetaNetX MNXR66736

14. L-alanyl-L-threonine transport via ABC system (ALATHRabc)
   L-alanyl-L-threonine [extracellular space] + ATP [cytosol] + H2O [cytosol] → ADP [cytosol] + L-alanyl-L-threonine [cytosol] + H+ [cytosol] + phosphate [cytosol]
   Genes: HMPREF9682_RS06175 or HMPREF9682_RS06185 or HMPREF9682_RS06180 or (HMPREF9682_RS05595 or HMPREF9682_RS06200 or HMPREF9682_RS06195)
   MetaNetX MNXR79909

15. L-Alanine Reversible Transport via Proton Symport (ALAt2r)
   L-alanine [extracellular space] + H+ [extracellular space] ⇌ L-alanine [cytosol] + H+ [cytosol]
   MetaNetX MNXR95704

16. arbutin transport via PEP:Pyr PTS (ARBTpts)
   Arbutin [extracellular space] + Phosphoenolpyruvate [cytosol] → Arbutin 6-phosphate [cytosol] + Pyruvate [cytosol]
   Genes: HMPREF9682_RS07380 and HMPREF9682_RS07380 and HMPREF9682_RS00950 and HMPREF9682_RS07380 and unknown gene
   MetaNetX MNXR27756

17. L-arabinose transport via ABC system (ARBabc), EC 3.6.3.17
   L-arabinose [extracellular space] + ATP [cytosol] + H2O [cytosol] → ADP [cytosol] + L-arabinose [cytosol] + H+ [cytosol] + phosphate [cytosol]
   Genes: HMPREF9682_RS06535
   MetaNetX MNXR774

18. L arginine transport in via proton symport (ARGt2)
   L-arginine [extracellular space] + H+ [extracellular space] → L-arginine [cytosol] + H+ [cytosol]
   MetaNetX MNXR786

19. Y+Lat2 Utilized Transport (r1667)
   L-arginine [extracellular space] + Ornithine [cytosol] ⇌ L-arginine [cytosol] + Ornithine [extracellular space]
   Genes: 857292.4.963.peg
   MetaNetX MNXR30738

20. L-asparagine reversible transport via proton symport (ASNt2r)
   L-asparagine [extracellular space] + H+ [extracellular space] ⇌ L-asparagine [cytosol] + H+ [cytosol]
   MetaNetX MNXR849

21. L-aspartate reversible transport via proton symport (ASPt2r)
   L-aspartate [extracellular space] + H+ [extracellular space] ⇌ L-aspartate [cytosol] + H+ [cytosol]
   MetaNetX MNXR873

22. Biotin transport via ABC system (BTNabc)
   ATP [cytosol] + Biotin [extracellular space] + H2O [cytosol] → ADP [cytosol] + Biotin [cytosol] + H+ [cytosol] + phosphate [cytosol]
   Genes: 857292.4.857_16.peg
   MetaNetX MNXR27598

23. Calcium transport via proton antiport, irreversible (CAt4i)
   calcium(2+) [extracellular space] + H+ [cytosol] → calcium(2+) [cytosol] + H+ [extracellular space]
   MetaNetX MNXR1036

24. cadmium transport out via ABC system (CD2abc1), EC 3.6.3.3, 3.6.3.46
   ATP [cytosol] + Cadmium [cytosol] + H2O [cytosol] → ADP [cytosol] + Cadmium [extracellular space] + H+ [cytosol] + phosphate [cytosol]
   Genes: HMPREF9682_RS06445
   MetaNetX MNXR19981

25. cadmium transport out via antiport, reversible (CD2t6r)
   Cadmium [cytosol] + H+ [extracellular space] + potassium [extracellular space] ⇌ Cadmium [extracellular space] + H+ [cytosol] + potassium [cytosol]
   Genes: HMPREF9682_RS09045
   MetaNetX MNXR79902

26. potassium transport via uniport reversible (facilitated diffusion) (Kt1r)
   potassium [extracellular space] ⇌ potassium [cytosol]
   MetaNetX MNXR3189

27. potassium proton antiporter irreversible (Kt3)
   H+ [extracellular space] + potassium [cytosol] → H+ [cytosol] + potassium [extracellular space]
   Genes: (HMPREF9682_RS05625 or HMPREF9682_RS00265) or HMPREF9682_RS05630

28. Zinc transport out via antiport (ZN2t4)
   H+ [extracellular space] + potassium [extracellular space] + Zinc [cytosol] ⇌ H+ [cytosol] + potassium [cytosol] + Zinc [extracellular space]
   Genes: HMPREF9682_RS09045
   MetaNetX MNXR27629

29. zinc transport via ABC system (ZNabc), EC 3.6.3.5
   ATP [cytosol] + H2O [cytosol] + Zinc [extracellular space] → ADP [cytosol] + H+ [cytosol] + phosphate [cytosol] + Zinc [cytosol]
   Genes: unknown gene and HMPREF9682_RS07935 and HMPREF9682_RS07940
   MetaNetX MNXR5385

30. cellobiose transport via PEPPyr PTS (CELBpts)
   cellobiose [extracellular space] + Phosphoenolpyruvate [cytosol] → 6-Phospho-beta-D-glucosyl-(1,4)-D-glucose [cytosol] + Pyruvate [cytosol]
   Genes: ((HMPREF9682_RS06115 or HMPREF9682_RS01080 or HMPREF9682_RS07385) and (HMPREF9682_RS01090 or HMPREF9682_RS07400 or HMPREF9682_RS03375 or HMPREF9682_RS04530 or HMPREF9682_RS06105)) or (HMPREF9682_RS06120 or HMPREF9682_RS07390 or HMPREF9682_RS01085)
   MetaNetX MNXR66727

31. L-cysteinylglycine transport via ABC system (CGLYabc)
   ATP [cytosol] + L-cysteinylglycine [extracellular space] + H2O [cytosol] → ADP [cytosol] + L-cysteinylglycine [cytosol] + H+ [cytosol] + phosphate [cytosol]
   Genes: HMPREF9682_RS06175 or HMPREF9682_RS06185 or HMPREF9682_RS06180 or (HMPREF9682_RS06195 or HMPREF9682_RS06200 or HMPREF9682_RS05595)
   MetaNetX MNXR1130

32. choline transport via proton symport, reversible (CHLt2r)
   Choline [extracellular space] + H+ [extracellular space] ⇌ Choline [cytosol] + H+ [cytosol]
   MetaNetX MNXR1146

33. CO2 Transporter via Diffusion (CO2t)
   CO2 [extracellular space] ⇌ CO2 [cytosol]
   MetaNetX MNXR96810

34. cobalt transport in/out via permease (no H+) (COBALTt5)
   Co2+ [cytosol] ⇌ Co2+ [extracellular space]
   Genes: HMPREF9682_RS07220
   MetaNetX MNXR82021

35. L-cysteine transport via ABC system (CYSabc), EC 3.6.3.21
   ATP [cytosol] + L-cysteine [extracellular space] + H2O [cytosol] → ADP [cytosol] + L-cysteine [cytosol] + H+ [cytosol] + phosphate [cytosol]
   Genes: 857292.4.1147_20.peg or 857292.4.1244_19.peg
   MetaNetX MNXR1366

36. M-diaminopimelic acid ABC transport (DAPabc)
   meso-2,6-Diaminoheptanedioate [extracellular space] + ATP [cytosol] + H2O [cytosol] → meso-2,6-Diaminoheptanedioate [cytosol] + ADP [cytosol] + H+ [cytosol] + phosphate [cytosol]
   MetaNetX MNXR1433

37. Gemcitabine (2,2-difluorodeoxycytidine) Purine nucleoside ABC transporter (DFDCYTDabc)
   ATP [cytosol] + Gemcitabine [extracellular space] + H2O [cytosol] → ADP [cytosol] + Gemcitabine [cytosol] + H+ [cytosol] + phosphate [cytosol]

38. 2,2-Difluorodeoxyuridine export (DFDURIte)
   2,2-Difluorodeoxyuridine [cytosol] → 2,2-Difluorodeoxyuridine [extracellular space]

39. ethanol reversible transport via proton symport (ETOHt2r)
   Ethanol [extracellular space] + H+ [extracellular space] ⇌ Ethanol [cytosol] + H+ [cytosol]

40. iron (II) transport via ABC system (FE2abc)
   ATP [cytosol] + Fe2+ [extracellular space] + H2O [cytosol] → ADP [cytosol] + Fe2+ [cytosol] + H+ [cytosol] + phosphate [cytosol]
   Genes: HMPREF9682_RS00350 or WP_003068197.1
   MetaNetX MNXR2211

41. iron (III) transport via ABC system (FE3abc), EC 3.6.3.30
   ATP [cytosol] + Fe3+ [extracellular space] + H2O [cytosol] → ADP [cytosol] + Fe3+ [cytosol] + H+ [cytosol] + phosphate [cytosol]
   MetaNetX MNXR2227

42. formate transport via diffusion (FORt)
   Formate [extracellular space] ⇌ Formate [cytosol]

43. D-fructose transport via PEP:Pyr PTS (FRUpts)
   D-Fructose [extracellular space] + Phosphoenolpyruvate [cytosol] → D-Fructose 1-phosphate [cytosol] + Pyruvate [cytosol]
   Genes: HMPREF9682_RS04130 and HMPREF9682_RS04130 and unknown gene and HMPREF9682_RS04130 and HMPREF9682_RS00950
   MetaNetX MNXR82881

44. Transport of D-Fructose via Uniport (FRUt1r)
   D-Fructose [extracellular space] ⇌ D-Fructose [cytosol]
   MetaNetX MNXR99663

45. Galactitol transport via PEP:Pyr PTS (GALTpts)
   galactitol [extracellular space] + Phosphoenolpyruvate [cytosol] → Galactitol 1-phosphate [cytosol] + Pyruvate [cytosol]
   Genes: unknown gene and HMPREF9682_RS00950 and unknown genes
   MetaNetX MNXR2532

46. D-glucosamine transport via PEP:Pyr PTS (GAMpts)
   D-Glucosamine [extracellular space] + Phosphoenolpyruvate [cytosol] → D-Glucosamine 6-phosphate [cytosol] + Pyruvate [cytosol]
   Genes: HMPREF9682_RS00950 and unknown gene
   MetaNetX MNXR2545

47. D-glucose transport via ABC system (GLCabc), EC 3.6.3.17
   ATP [cytosol] + D-glucose [extracellular space] + H2O [cytosol] → ADP [cytosol] + D-glucose [cytosol] + H+ [cytosol] + phosphate [cytosol]
   Genes: HMPREF9682_RS06535
   MetaNetX MNXR93922

48. D-glucose transport via PEP:Pyr PTS (GLCpts)
   D-glucose [extracellular space] + Phosphoenolpyruvate [cytosol] → D-Glucose 6-phosphate [cytosol] + Pyruvate [cytosol]
   Genes: (unknown gene and HMPREF9682_RS08610 and HMPREF9682_RS08610) or unknown genes and HMPREF9682_RS08610 and HMPREF9682_RS00950 and HMPREF9682_RS08610) or (HMPREF9682_RS00115 and HMPREF9682_RS00115)
   MetaNetX MNXR93928

49. L-glutamate transport via proton symport, reversible (GLUt2r)
   L-glutamate [extracellular space] + H+ [extracellular space] ⇌ L-glutamate [cytosol] + H+ [cytosol]
   MetaNetX MNXR31615

50. Glycyl-L-asparagine transport via ABC system (GLYASNabc)
   ATP [cytosol] + Glycyl-L-asparagine [extracellular space] + H2O [cytosol] → ADP [cytosol] + Glycyl-L-asparagine [cytosol] + H+ [cytosol] + phosphate [cytosol]
   Genes: HMPREF9682_RS06175 or HMPREF9682_RS06185 or HMPREF9682_RS06180 or (HMPREF9682_RS06195 or HMPREF9682_RS06200 or HMPREF9682_RS05595)
   MetaNetX MNXR66738

51. Glycyl-L-aspartate transport via ABC system (GLYASPabc)
   ATP [cytosol] + Glycyl-L-aspartate [extracellular space] + H2O [cytosol] → ADP [cytosol] + Glycyl-L-aspartate [cytosol] + H+ [cytosol] + phosphate [cytosol]
   Genes: HMPREF9682_RS06175 or HMPREF9682_RS06185 or HMPREF9682_RS06180 or (HMPREF9682_RS06195 or HMPREF9682_RS06200 or HMPREF9682_RS05595)
   MetaNetX MNXR66732

52. Glycine betaine transport via ABC system (GLYBabc)
   ATP [cytosol] + glycine betaine [extracellular space] + H2O [cytosol] → ADP [cytosol] + glycine betaine [cytosol] + H+ [cytosol] + phosphate [cytosol]
   Genes: HMPREF9682_RS00995
   MetaNetX MNXR2744

53. Gly-Cys ABC transporter (GLYCYSabc)
   ATP [cytosol] + Gly-Cys [extracellular space] + H2O [cytosol] → ADP [cytosol] + Gly-Cys [cytosol] + H+ [cytosol] + phosphate [cytosol]
   Genes: HMPREF9682_RS06175 or HMPREF9682_RS06185 or HMPREF9682_RS06180 or (HMPREF9682_RS06195 or HMPREF9682_RS05595 or HMPREF9682_RS06200)
   MetaNetX MNXR29608

54. Glycerol Transport via Channel (GLYCt)
   Glycerol [cytosol] ⇌ Glycerol [extracellular space]
   Genes: HMPREF9682_RS08210
   MetaNetX MNXR100343

55. Glycyl-L-glutamine transport via ABC system (GLYGLNabc)
   ATP [cytosol] + Glycyl-L-glutamine [extracellular space] + H2O [cytosol] → ADP [cytosol] + Glycyl-L-glutamine [cytosol] + H+ [cytosol] + phosphate [cytosol]
   Genes: HMPREF9682_RS06175 or HMPREF9682_RS06185 or HMPREF9682_RS06180 or (HMPREF9682_RS06195 or HMPREF9682_RS05595 or HMPREF9682_RS06200)
   MetaNetX MNXR66739

56. Glycyl-L-glutamate transport via ABC system (GLYGLUabc)
   ATP [cytosol] + Glycyl-L-glutamate [extracellular space] + H2O [cytosol] → ADP [cytosol] + Glycyl-L-glutamate [cytosol] + H+ [cytosol] + phosphate [cytosol]
   Genes: HMPREF9682_RS06175 or HMPREF9682_RS06185 or HMPREF9682_RS06180 or (HMPREF9682_RS06195 or HMPREF9682_RS05595 or HMPREF9682_RS06200)
   MetaNetX MNXR66729

57. Transport of Glycylleucine by the Apical Pept1 Amino Acid Transporters (GLYLEUPEPT1tc)
   Glycylleucine [extracellular space] + H+ [extracellular space] → Glycylleucine [cytosol] + H+ [cytosol]
   Genes: HMPREF9682_RS06175 or HMPREF9682_RS06185 or HMPREF9682_RS06180 or (HMPREF9682_RS05595 or HMPREF9682_RS06200 or HMPREF9682_RS06195)
   MetaNetX MNXR100350

58. Glycyl-L-methionine transport via ABC system (GLYMETabc)
   ATP [cytosol] + Glycyl-L-methionine [extracellular space] + H2O [cytosol] → ADP [cytosol] + Glycyl-L-methionine [cytosol] + H+ [cytosol] + phosphate [cytosol]
   Genes: HMPREF9682_RS06175 or HMPREF9682_RS06185 or HMPREF9682_RS06180 or (HMPREF9682_RS06195 or HMPREF9682_RS06200 or HMPREF9682_RS05595)
   MetaNetX MNXR66730

59. Glycyl-L-phenylalanine transport via ABC system (GLYPHEabc)
   ATP [cytosol] + Glycylphenylalanine [extracellular space] + H2O [cytosol] → ADP [cytosol] + Glycylphenylalanine [cytosol] + H+ [cytosol] + phosphate [cytosol]
   Genes: HMPREF9682_RS06175 or HMPREF9682_RS06185 or HMPREF9682_RS06180 or (HMPREF9682_RS06200 or HMPREF9682_RS05595 or HMPREF9682_RS06195)
   MetaNetX MNXR29610

60. Glycyl-L-proline transport via ABC system (GLYPROabc)
   ATP [cytosol] + Glycylproline [extracellular space] + H2O [cytosol] → ADP [cytosol] + Glycylproline [cytosol] + H+ [cytosol] + phosphate [cytosol]
   Genes: HMPREF9682_RS06175 or HMPREF9682_RS06185 or HMPREF9682_RS06180 or (HMPREF9682_RS05595 or HMPREF9682_RS06200 or HMPREF9682_RS06195)
   MetaNetX MNXR27780

61. Glycyl-L-tyrosine transport via ABC system (GLYTYRabc)
   ATP [cytosol] + Glycyl-L-tyrosine [extracellular space] + H2O [cytosol] → ADP [cytosol] + Glycyl-L-tyrosine [cytosol] + H+ [cytosol] + phosphate [cytosol]
   Genes: HMPREF9682_RS06175 or HMPREF9682_RS06185 or HMPREF9682_RS06180 or (HMPREF9682_RS06195 or HMPREF9682_RS06200 or HMPREF9682_RS05595)
   MetaNetX MNXR29611

62. H2O Transport via Diffusion (H2Ot)
   H2O [extracellular space] ⇌ H2O [cytosol]
   MetaNetX MNXR98641

63. Heme transport via ABC system (HEMEti), EC 3.6.3.41
   ATP [cytosol] + H2O [cytosol] + Protoheme [extracellular space] → ADP [cytosol] + H+ [cytosol] + Protoheme [cytosol] + phosphate [cytosol]
   MetaNetX MNXR76153

64. Mercury (Hg+2) ABC transporter (HG2abc)
   ATP [cytosol] + H2O [cytosol] + Hg2+ [cytosol] → ADP [cytosol] + H+ [cytosol] + Hg2+ [extracellular space] + phosphate [cytosol]
   Genes: HMPREF9682_RS06445
   MetaNetX MNXR2956

65. Transport of L-Histidine by Y+ Transporter (HISCAT1)
   L-histidine [cytosol] ⇌ L-histidine [extracellular space]
   Genes: 857292.4.1143_16.peg

66. Hydroxymethylpyrimidine transport via ABC (HMPyrABC)
   4-Amino-5-hydroxymethyl-2-methylpyrimidine [extracellular space] + ATP [cytosol] + H2O [cytosol] → 4-Amino-5-hydroxymethyl-2-methylpyrimidine [cytosol] + ADP [cytosol] + H+ [cytosol] + phosphate [cytosol]
   Genes: 857292.4.1513_26.peg or 857292.4.1514_29.peg or 857292.4.1515_28.peg

67. L-isoleucine transport via ABC system (ILEabc)
   ATP [cytosol] + H2O [cytosol] + L-isoleucine [extracellular space] → ADP [cytosol] + H+ [cytosol] + L-isoleucine [cytosol] + phosphate [cytosol]
   Genes: 857292.4.1040_24.peg or 857292.4.1041_25.peg or 857292.4.1042_26.peg or 857292.4.1043_23.peg or 857292.4.1044_22.peg
   MetaNetX MNXR3094

68. L-isoleucine reversible transport via proton symport (ILEt2r)
   H+ [extracellular space] + L-isoleucine [extracellular space] ⇌ H+ [cytosol] + L-isoleucine [cytosol]
   Genes: HMPREF9682_RS02730
   MetaNetX MNXR3095

69. Transport of L-Isoleucine  via Sodium Symport (ILEt4)
   L-isoleucine [extracellular space] + Sodium [extracellular space] → L-isoleucine [cytosol] + Sodium [cytosol]
   Genes: 857292.4.574_27.peg
   MetaNetX MNXR100823

70. Lactose transport via PEP:Pyr PTS (LACpts), EC 2.8.3.1
   Lactose [extracellular space] + Phosphoenolpyruvate [cytosol] → Lactose 6-phosphate [cytosol] + Pyruvate [cytosol]
   Genes: HMPREF9682_RS01375 or HMPREF9682_RS01370 or HMPREF9682_RS01375
   MetaNetX MNXR3198

71. L-leucine transport via ABC system (LEUabc)
   ATP [cytosol] + H2O [cytosol] + L-leucine [extracellular space] → ADP [cytosol] + H+ [cytosol] + L-leucine [cytosol] + phosphate [cytosol]
   Genes: 857292.4.1040_24.peg or 857292.4.1041_25.peg or 857292.4.1042_26.peg or 857292.4.1043_23.peg or 857292.4.1044_22.peg
   MetaNetX MNXR3222

72. L-leucine reversible transport via proton symport (LEUt2r)
   H+ [extracellular space] + L-leucine [extracellular space] ⇌ H+ [cytosol] + L-leucine [cytosol]
   Genes: HMPREF9682_RS02730
   MetaNetX MNXR3223

73. Transport of L-Leucine via Sodium Symport (LEUt4)
   L-leucine [extracellular space] + Sodium [extracellular space] → L-leucine [cytosol] + Sodium [cytosol]
   Genes: 857292.4.574_27.peg
   MetaNetX MNXR101056

74. L-lysine reversible transport via proton symport (LYSt2r)
   H+ [extracellular space] + L-lysine [extracellular space] ⇌ H+ [cytosol] + L-lysine [cytosol]
   Genes: 857292.4.1160_23.peg
   MetaNetX MNXR3355

75. L-Lactate Reversible Transport via Proton Symport (L_LACt2r)
   H+ [extracellular space] + L-lactate [extracellular space] ⇌ H+ [cytosol] + L-lactate [cytosol]
   MetaNetX MNXR101277

76. maltohexaose transport via ABC system (MALTHXabc)
   ATP [cytosol] + H2O [cytosol] + Maltohexaose [extracellular space] → ADP [cytosol] + H+ [cytosol] + Maltohexaose [cytosol] + phosphate [cytosol]
   Genes: HMPREF9682_RS08925 or HMPREF9682_RS08930 or HMPREF9682_RS08920
   MetaNetX MNXR55687

77. Maltotriose transport via ABC system (MALTTRabc), EC 3.6.3
   ATP [cytosol] + H2O [cytosol] + maltotriose [extracellular space] → ADP [cytosol] + H+ [cytosol] + maltotriose [cytosol] + phosphate [cytosol]
   Genes: HMPREF9682_RS08925 and unknown gene and HMPREF9682_RS08930 and HMPREF9682_RS08920
   MetaNetX MNXR55689

78. maltose transport via ABC system (MALTabc), EC 3.6.3.19
   ATP [cytosol] + H2O [cytosol] + Maltose [extracellular space] → ADP [cytosol] + H+ [cytosol] + Maltose [cytosol] + phosphate [cytosol]
   Genes: HMPREF9682_RS06535 or (HMPREF9682_RS08925 and HMPREF9682_RS08930 and HMPREF9682_RS08920)
   MetaNetX MNXR3403

79. maltose transport via PEP:Pyr PTS (MALTpts)
   Maltose [extracellular space] + Phosphoenolpyruvate [cytosol] → Maltose 6-phosphate [cytosol] + Pyruvate [cytosol]
   Genes: unknown gene and HMPREF9682_RS00950 and HMPREF9682_RS00115 and HMPREF9682_RS00115
   MetaNetX MNXR3404

80. D-mannose transport via PEP:Pyr PTS (MANpts)
   D-Mannose [extracellular space] + Phosphoenolpyruvate [cytosol] → D-Mannose 6-phosphate [cytosol] + Pyruvate [cytosol]
   Genes: HMPREF9682_RS05790 or (HMPREF9682_RS05780 and unknown gene and HMPREF9682_RS05780 and HMPREF9682_RS05785 and HMPREF9682_RS00950)
   MetaNetX MNXR3429

81. D-mannose transport in via proton symport reversible (MANt2r)
   H+ [extracellular space] + D-Mannose [extracellular space] ⇌ H+ [cytosol] + D-Mannose [cytosol]
   MetaNetX MNXR3431

82. L-methionyl-L-alanine transport via ABC system (METALAabc)
   ATP [cytosol] + H2O [cytosol] + L-methionyl-L-alanine [extracellular space] → ADP [cytosol] + H+ [cytosol] + L-methionyl-L-alanine [cytosol] + phosphate [cytosol]
   Genes: HMPREF9682_RS06175 or HMPREF9682_RS06185 or HMPREF9682_RS06180 or (HMPREF9682_RS06195 or HMPREF9682_RS06200 or HMPREF9682_RS05595)
   MetaNetX MNXR79907

83. D-methionine transport via ABC system (METDabc)
   ATP [cytosol] + H2O [cytosol] + D-Methionine [extracellular space] → ADP [cytosol] + H+ [cytosol] + D-Methionine [cytosol] + phosphate [cytosol]
   Genes: unknown gene and HMPREF9682_RS05935 and HMPREF9682_RS05920
   MetaNetX MNXR3489

84. L-methionine S-oxide transport via ABC system (METSOX1abc)
   ATP [cytosol] + H2O [cytosol] + L-Methionine Sulfoxide [extracellular space] → ADP [cytosol] + H+ [cytosol] + L-Methionine Sulfoxide [cytosol] + phosphate [cytosol]
   Genes: unknown gene and HMPREF9682_RS05935 and HMPREF9682_RS05920
   MetaNetX MNXR3496

85. L-methionine R-oxide transport via ABC system (METSOX2abc)
   ATP [cytosol] + H2O [cytosol] + L-methionine-R-sulfoxide [extracellular space] → ADP [cytosol] + H+ [cytosol] + L-methionine-R-sulfoxide [cytosol] + phosphate [cytosol]
   Genes: unknown gene and HMPREF9682_RS05935 and HMPREF9682_RS05920
   MetaNetX MNXR27805

86. L-methionine transport via ABC system (METabc)
   ATP [cytosol] + H2O [cytosol] + L-methionine [extracellular space] → ADP [cytosol] + H+ [cytosol] + L-methionine [cytosol] + phosphate [cytosol]
   Genes: 857292.4.1240_24.peg or 857292.4.1241_23.peg or 857292.4.1243_25.peg or 857292.4.2_26.peg or 857292.4.8_27.peg or 857292.4.9_28.peg
   MetaNetX MNXR3503

87. Menaquinone secretion (menaquinone 7) (MK7te)
   Menaquinone 7 [extracellular space] → Menaquinone 7 [cytosol]
   MetaNetX MNXR80882

88. Menaquinone Secretion/ Uptake (Menaquinone 8) (MK8t)
   Menaquinone 8 [cytosol] ⇌ Menaquinone 8 [extracellular space]

89. mannitol transport via PEP:Pyr PTS (MNLpts)
   D-Mannitol [extracellular space] + Phosphoenolpyruvate [cytosol] → D-Mannitol 1-phosphate [cytosol] + Pyruvate [cytosol]
   Genes: unknown genes and HMPREF9682_RS00950 and unknown gene
   MetaNetX MNXR38088

90. manganese transport via ABC system (MNabc), EC 3.6.3.35
   ATP [cytosol] + H2O [cytosol] + Mn2+ [extracellular space] → ADP [cytosol] + H+ [cytosol] + Mn2+ [cytosol] + phosphate [cytosol]
   Genes: HMPREF9682_RS06650 and unknown gene and HMPREF9682_RS06655 and HMPREF9682_RS06660
   MetaNetX MNXR19986

91. Nicotinic acid transport in via ABC transporter (NACabc)
   ATP [cytosol] + H2O [cytosol] + Nicotinate [extracellular space] → ADP [cytosol] + H+ [cytosol] + Nicotinate [cytosol] + phosphate [cytosol]
   Genes: 857292.4.588.peg

92. Nicotinamide transport by proton symport reversible (NCAMt2r)
   H+ [cytosol] + Nicotinamide [cytosol] ⇌ H+ [extracellular space] + Nicotinamide [extracellular space]
   MetaNetX MNXR29121

93. Transport of Ammonium ion (NH4tb), EC 3.2.1.18
   Ammonium [extracellular space] ⇌ Ammonium [cytosol]
   MetaNetX MNXR82602

94. O2 transport in via diffusion (O2t5i)
   O2 [extracellular space] → O2 [cytosol]

95. Lead (Pb+2) ABC transporter (PBt)
   ATP [cytosol] + H2O [cytosol] + Lead [cytosol] → ADP [cytosol] + H+ [cytosol] + Lead [extracellular space] + phosphate [cytosol]
   Genes: HMPREF9682_RS06445
   MetaNetX MNXR94339

96. Transport of L-Phenylalanine  via Diffusion (PHEtec)
   L-phenylalanine [extracellular space] ⇌ L-phenylalanine [cytosol]
   MetaNetX MNXR102637

97. phosphate transport via ABC system (PIabc), EC 3.6.3.27
   ATP [cytosol] + H2O [cytosol] + phosphate [extracellular space] → ADP [cytosol] + H+ [cytosol] + 2 phosphate [cytosol]
   Genes: HMPREF9682_RS03615 and HMPREF9682_RS03620 and HMPREF9682_RS03610 and (HMPREF9682_RS03605 or HMPREF9682_RS03600)
   MetaNetX MNXR4293

98. PIt7ir
   3 Sodium [extracellular space] + phosphate [extracellular space] → 3 Sodium [cytosol] + phosphate [cytosol]
   Genes: HMPREF9682_RS05680 or WP_003070346.1

99. Pantothenate transport via ECF transporter (PNTOabc)
   ATP [cytosol] + H2O [cytosol] + (R)-Pantothenate [extracellular space] → ADP [cytosol] + H+ [cytosol] + phosphate [cytosol] + (R)-Pantothenate [cytosol]
   Genes: 857292.4.742.peg

100. Active Transport (r0974)
   Sodium [extracellular space] + (R)-Pantothenate [extracellular space] ⇌ Sodium [cytosol] + (R)-Pantothenate [cytosol]

101. L-proline transport via ABC system (PROabc)
   ATP [cytosol] + H2O [cytosol] + L-proline [extracellular space] → ADP [cytosol] + H+ [cytosol] + phosphate [cytosol] + L-proline [cytosol]
   Genes: HMPREF9682_RS00995
   MetaNetX MNXR4453

102. Putrescine-ABC transport (PTRCabc), EC 3.6.3.31
   ATP [cytosol] + H2O [cytosol] + Putrescine [extracellular space] → ADP [cytosol] + H+ [cytosol] + phosphate [cytosol] + Putrescine [cytosol]
   Genes: HMPREF9682_RS01860 and unknown genes and HMPREF9682_RS01850 and HMPREF9682_RS01845 and HMPREF9682_RS01855 and unknown gene
   MetaNetX MNXR29076

103. Pyridoxine transport via ECF transporter (PYDXNabc)
   ATP [cytosol] + H2O [cytosol] + Pyridoxine [extracellular space] → ADP [cytosol] + H+ [cytosol] + phosphate [cytosol] + Pyridoxine [cytosol]
   Genes: 857292.4.1306_18.peg

104. Ubiquinone-8 uptake via ABC transporter (Q8abc)
   ATP [cytosol] + H2O [cytosol] + Ubiquinone-8 [extracellular space] → ADP [cytosol] + H+ [cytosol] + phosphate [cytosol] + Ubiquinone-8 [cytosol]

105. riboflavin transport in via proton symport reversible (RIBFLVt2r)
   H+ [extracellular space] + Riboflavin [extracellular space] ⇌ H+ [cytosol] + Riboflavin [cytosol]
   Genes: HMPREF9682_RS00280
   MetaNetX MNXR4624

106. Riboflavin Transport (ATP Dependent) (RIBFLVt3)
   ATP [cytosol] + H2O [cytosol] + Riboflavin [extracellular space] → ADP [cytosol] + H+ [cytosol] + phosphate [cytosol] + Riboflavin [cytosol]
   Genes: 857292.4.53.peg
   MetaNetX MNXR104031

107. salicin transport via PEP:Pyr PTS (SALCpts)
   Phosphoenolpyruvate [cytosol] + Salicin [extracellular space] → Pyruvate [cytosol] + Salicin 6-phosphate [cytosol]
   Genes: HMPREF9682_RS07380 and unknown gene and HMPREF9682_RS07380 and HMPREF9682_RS07380 and HMPREF9682_RS00950
   MetaNetX MNXR55898

108. D sorbitol transport via PEPPyr PTS (SBTpts)
   Phosphoenolpyruvate [cytosol] + D-glucitol [extracellular space] → Pyruvate [cytosol] + D-Sorbitol 6-phosphate [cytosol]
   Genes: unknown genes and HMPREF9682_RS00950
   MetaNetX MNXR4785

109. L-serine reversible transport via proton symport (SERt2r)
   H+ [extracellular space] + L-serine [extracellular space] ⇌ H+ [cytosol] + L-serine [cytosol]
   MetaNetX MNXR104352

110. Siroheme transport via ABC system (SHEMEabc)
   ATP [cytosol] + H2O [cytosol] + Siroheme [extracellular space] → ADP [cytosol] + H+ [cytosol] + phosphate [cytosol] + Siroheme [cytosol]

111. sulfate transport in via proton symport (SO4t2)
   H+ [extracellular space] + sulfate [extracellular space] ⇌ H+ [cytosol] + sulfate [cytosol]
   Genes: WP_003070473.1 or HMPREF9682_RS05945
   MetaNetX MNXR4870

112. spermidine transport via ABC system (SPMDabc), EC 3.6.3.31
   ATP [cytosol] + H2O [cytosol] + Spermidine [extracellular space] → ADP [cytosol] + H+ [cytosol] + phosphate [cytosol] + Spermidine [cytosol]
   Genes: unknown genes and HMPREF9682_RS01860 and HMPREF9682_RS01850 and HMPREF9682_RS01845 and HMPREF9682_RS01855
   MetaNetX MNXR29075

113. succinate transport via proton symport (SUCCt2r)
   H+ [extracellular space] + Succinate [extracellular space] ⇌ H+ [cytosol] + Succinate [cytosol]
   MetaNetX MNXR4949

114. sucrose transport via PEP:Pyr PTS (SUCpts), EC 2.7.1.69
   Phosphoenolpyruvate [cytosol] + Sucrose [extracellular space] → Pyruvate [cytosol] + Sucrose 6-phosphate [cytosol]
   Genes: HMPREF9682_RS06155 and unknown gene and HMPREF9682_RS06155 and HMPREF9682_RS00950
   MetaNetX MNXR4963

115. thiamine transport via ABC system (THMabc)
   ATP [cytosol] + H2O [cytosol] + Thiamin [extracellular space] → ADP [cytosol] + H+ [cytosol] + phosphate [cytosol] + Thiamin [cytosol]
   Genes: unknown gene and HMPREF9682_RS07290 and HMPREF9682_RS07295
   MetaNetX MNXR5051

116. L-threonine reversible transport via proton symport (THRt2r)
   H+ [extracellular space] + L-threonine [extracellular space] ⇌ H+ [cytosol] + L-threonine [cytosol]
   MetaNetX MNXR5067

117. Trimethylamine transport via proton symport, reversible (TMAt2r)
   H+ [extracellular space] + trimethylamine [extracellular space] ⇌ H+ [cytosol] + trimethylamine [cytosol]

118. trehalose transport via PEP:Pyr PTS (TREpts), EC 2.7.1.69
   Phosphoenolpyruvate [cytosol] + Trehalose [extracellular space] → Pyruvate [cytosol] + alpha,alpha-Trehalose 6-phosphate [cytosol]
   Genes: HMPREF9682_RS00950 and HMPREF9682_RS05050 and HMPREF9682_RS05050 and unknown gene
   MetaNetX MNXR5126

119. L-tryptophan reversible transport via proton symport (TRPt2r)
   H+ [extracellular space] + L-tryptophan [extracellular space] ⇌ H+ [cytosol] + L-tryptophan [cytosol]
   MetaNetX MNXR5145

120. L-Tyrosine Transport (TYRt)
   L-tyrosine [extracellular space] ⇌ L-tyrosine [cytosol]
   MetaNetX MNXR105002

121. uracil transport in via proton symport (URAt2)
   H+ [extracellular space] + uracil [extracellular space] → H+ [cytosol] + uracil [cytosol]
   Genes: HMPREF9682_RS02135

122. L-valine transport via ABC system (VALabc)
   ATP [cytosol] + H2O [cytosol] + L-valine [extracellular space] → ADP [cytosol] + H+ [cytosol] + phosphate [cytosol] + L-valine [cytosol]
   Genes: 857292.4.1040_24.peg or 857292.4.1041_25.peg or 857292.4.1042_26.peg or 857292.4.1043_23.peg or 857292.4.1044_22.peg
   MetaNetX MNXR5322

123. L-valine reversible transport via proton symport (VALt2r)
   H+ [extracellular space] + L-valine [extracellular space] ⇌ H+ [cytosol] + L-valine [cytosol]
   Genes: HMPREF9682_RS02730
   MetaNetX MNXR5323

124. L-Valine Transport in via Sodium Symport (VALt4)
   Sodium [extracellular space] + L-valine [extracellular space] → Sodium [cytosol] + L-valine [cytosol]
   Genes: 857292.4.574_27.peg
   MetaNetX MNXR105189

125. xanthine transport in via proton symport (XANt2)
   H+ [extracellular space] + Xanthine [extracellular space] → H+ [cytosol] + Xanthine [cytosol]
   Genes: WP_003069124.1 or HMPREF9682_RS02660

126. Major Facilitator(MFS) TCDB:2.A.1.14.6 (r2137)
   Chloride [extracellular space] ⇌ Chloride [cytosol]
   Genes: HMPREF9682_RS02000
   MetaNetX MNXR1218

127. 7-Aminoclonazepam transport, reversible, hypothetical reaction (t7ACZP)
   7-Aminoclonazepam [extracellular space] ⇌ 7-Aminoclonazepam [cytosol]

128. 7-Amino Nitrozepam transport, reversible, hypothetical reaction (tANZP)
   7-Amino Nitrozepam [extracellular space] ⇌ 7-Amino Nitrozepam [cytosol]

129. Chloramphenicol transport, reversible, hypothetical reaction (tCAP)
   Chloramphenicol [extracellular space] ⇌ Chloramphenicol [cytosol]

130. Clonazepam transport, reversible, hypothetical reaction (tCZP)
   Clonazepam [extracellular space] ⇌ Clonazepam [cytosol]

131. Nitrosochloramphenicol transport, reversible, hypothetical reaction (tNCAP)
   Nitrosochloramphenicol [extracellular space] ⇌ Nitrosochloramphenicol [cytosol]

132. Nitrazepam transport, reversible, hypothetical reaction (tNZP)
   Nitrazepam, Benzalin, Neozepam [extracellular space] ⇌ Nitrazepam, Benzalin, Neozepam [cytosol]

133. Copper transport via ABC system (Cuabc), EC 3.6.3.4
   ATP [cytosol] + Cu2+ [extracellular space] + H2O [cytosol] → ADP [cytosol] + Cu2+ [cytosol] + H+ [cytosol] + phosphate [cytosol]
   Genes: HMPREF9682_RS07915 or HMPREF9682_RS06445
   MetaNetX MNXR19990

134. Copper export via ATPase (Cut1), EC 3.6.3, 3.6.3.4
   ATP [cytosol] + Cu2+ [cytosol] + H2O [cytosol] → ADP [cytosol] + Cu2+ [extracellular space] + H+ [cytosol] + phosphate [cytosol]
   Genes: HMPREF9682_RS06445 or HMPREF9682_RS07915
   MetaNetX MNXR19990

135. Folate Transport by ABCa11 (FOLABCCte)
   ATP [cytosol] + Folate [cytosol] + H2O [cytosol] → ADP [cytosol] + Folate [extracellular space] + H+ [cytosol] + phosphate [cytosol]
   Genes: 857292.4.1431_25.peg or 857292.4.1898_26.peg or 857292.4.1899_27.peg or 857292.4.1900_27.peg

136. Folate Transport via Proton Symport (FOLt)
   Folate [extracellular space] + H+ [extracellular space] ⇌ Folate [cytosol] + H+ [cytosol]
   MetaNetX MNXR99612

137. magnesium transport via ABC system (MG2abc), EC 3.6.3.2
   ATP [cytosol] + H2O [cytosol] + magnesium [extracellular space] → ADP [cytosol] + H+ [cytosol] + magnesium [cytosol] + phosphate [cytosol]
   MetaNetX MNXR3513

138. magnesium transport in/out via permease (no H+) (MGt5)
   magnesium [cytosol] ⇌ magnesium [extracellular space]
   Genes: DQN42_RS01535 [WP_003070861.1] or HMPREF9682_RS07220
   MetaNetX MNXR3516